Cardiolipin Biosynthesis CL(i-12:0/a-17:0/i-17:0/i-12:0) (SMP0050295, PW051203)

Organism: Homo sapiens
Category: Disease

Summary
Cardiolipin (CL) is an important component of the inner mitochondrial membrane where it constitutes about 20% of the total lipid composition. It is essential for the optimal function of numerous enzymes that are involved in mitochondrial energy metabolism. (Wikipedia) Cardiolipin biosynthesis occurs mainly in the mitochondria, but there also exists an alternative synthesis route for CDP-diacylglycerol that takes place in the endoplasmic reticulum. This second route may supplement this pathway. All membrane-localized enzymes are coloured dark green in the image. First, dihydroxyacetone phosphate (or glycerone phosphate) from glycolysis is used by the cytosolic enzyme glycerol-3-phosphate dehydrogenase [NAD(+)] to synthesize sn-glycerol 3-phosphate. Second, the mitochondrial outer membrane enzyme glycerol-3-phosphate acyltransferase esterifies an acyl-group to the sn-1 position of sn-glycerol 3-phosphate to form 1-acyl-sn-glycerol 3-phosphate (lysophosphatidic acid or LPA). Third, the enzyme 1-acyl-sn-glycerol-3-phosphate acyltransferase converts LPA into phosphatidic acid (PA or 1,2-diacyl-sn-glycerol 3-phosphate) by esterifying an acyl-group to the sn-2 position of the glycerol backbone. PA is then transferred to the inner mitochondrial membrane to continue cardiolipin synthesis. Fourth, magnesium-dependent phosphatidate cytidylyltransferase catalyzes the conversion of PA into CDP-diacylglycerol. Fifth, CDP-diacylglycerol--glycerol-3-phosphate 3-phosphatidyltransferase synthesizes phosphatidylglycerophosphate (PGP). Sixth, phosphatidylglycerophosphatase and protein-tyrosine phosphatase dephosphorylates PGP to form phosphatidylglycerol (PG). Last, cardiolipin synthase catalyzes the synthesis of cardiolipin by transferring a phosphatidyl group from a second CDP-diacylglycerol to PG. It requires a divalent metal cation cofactor. Newly synthesized cardiolipins undergo remodeling, a process carried out by the enzyme tafazzin. A mutated tafazzin gene disrupts this post-synthetic remodeling and causes Barth syndrome (BTHS), an X-linked human disease (PMID: 16973164). BTHS patients seem to lack acyl specificity and consequently, many potential cardiolipin species can exist (PMID: 16226238).

Reactions and transport
1. NADH + Dihydroxyacetone phosphate + Hydrogen Ion => NAD + Glycerol 3-phosphate; enzyme: Glycerol-3-phosphate dehydrogenase [NAD(+)], cytoplasmic (GPD1)
2. Isododecanoyl-CoA + Glycerol 3-phosphate => Coenzyme A + LPA(i-12:0/0:0); enzyme: Glycerol-3-phosphate acyltransferase 1, mitochondrial (GPAM)
3. LPA(i-12:0/0:0) + Anteisoheptadecanoyl-CoA => Coenzyme A + PA(i-12:0/a-17:0); enzyme: 1-acyl-sn-glycerol-3-phosphate acyltransferase epsilon (AGPAT5)
4. Cytidine triphosphate + PA(i-12:0/a-17:0) => CDP-DG(i-12:0/a-17:0) + Pyrophosphate; enzyme: Phosphatidate cytidylyltransferase 2 (CDS2); EC 2.7.7.41
5. CDP-DG(i-12:0/a-17:0) + Glycerol 3-phosphate => Cytidine monophosphate + PGP(i-12:0/a-17:0); enzyme: CDP-diacylglycerol--glycerol-3-phosphate 3-phosphatidyltransferase, mitochondrial (PGS1); EC 2.7.8.5
6. Water + PGP(i-12:0/a-17:0) => Phosphate + PG(i-12:0/a-17:0); enzyme: Phosphatidylglycerophosphatase and protein-tyrosine phosphatase 1 (PTPMT1)
7. PG(i-12:0/a-17:0) + CDP-DG(i-17:0/i-12:0) => Cytidine monophosphate + CL(i-12:0/a-17:0/i-17:0/i-12:0); enzyme: Cardiolipin synthase (CRLS1)

Linked pathways
Glycolysis via Dihydroxyacetone phosphate

Proteins
Phosphatidate cytidylyltransferase 2 (CDS2, O95674); Cardiolipin synthase (CRLS1, Q9UJA2); CDP-diacylglycerol--glycerol-3-phosphate 3-phosphatidyltransferase, mitochondrial (PGS1, Q32NB8); Glycerol-3-phosphate acyltransferase 1, mitochondrial (GPAM, Q9HCL2); Glycerol-3-phosphate dehydrogenase [NAD(+)], cytoplasmic (GPD1, P21695); Phosphatidylglycerophosphatase and protein-tyrosine phosphatase 1 (PTPMT1, Q8WUK0); 1-acyl-sn-glycerol-3-phosphate acyltransferase epsilon (AGPAT5, Q9NUQ2)

Metabolites
Anteisoheptadecanoyl-CoA; CDP-DG(i-12:0/a-17:0); CDP-DG(i-17:0/i-12:0); CL(i-12:0/a-17:0/i-17:0/i-12:0); Coenzyme A; Cytidine monophosphate; Cytidine triphosphate; Dihydroxyacetone phosphate; Glycerol 3-phosphate; Hydrogen Ion; Isododecanoyl-CoA; LPA(i-12:0/0:0); NAD; NADH; PA(i-12:0/a-17:0); PG(i-12:0/a-17:0); PGP(i-12:0/a-17:0); Phosphate; Pyrophosphate; Water

References
PMID 16678169, PMID 21173190, PMID 22409430, PMID 18238778, PMID 16460752, PMID 24549054, PMID 7772607, PMID 14702039, PMID 17974005